Nitrogen cycle - Trueperella bernardiae
KEGG pathway tber01310
Organism: Trueperella bernardiae (Prokaryotes > Bacteria > Actinomycetota > Trueperella)
Projected from a reference pathway through KEGG orthologs, so not all of it need apply to this organism.
Only part of this genome's gene assignments is listed here.
Class: Pathway map

This map is essentially the same as map00910 Nitrogen metabolism, but an emphasis here is how chemical compounds are transformed as a biogeochemical cycle and how different microorganisms are involved in specific transformation processes represented by KEGG module M numbers. They include: nitrogen fixation of converting atmospheric nitrogen to ammonia by diazotrophs, such as Rhizobium and Klebsiella, nitrification or oxidation of ammonia to nitrite and nitrate by denitrifying bacteria, such as Nitrosospira, denitrification or reduction of nitrate ultimately to molecular nitrogen by denitrifying bacteria, such as Pseudomonas, dissimilatory nitrate reduction from nitrate to ammonia by many bacteria including Enterobacteria, and annamox or anaerobic ammonium oxidation for conversion of nitrite and ammonium ion directly to molecular nitrogen by certain Planctomycetota. In the nitrogen cycle, eukaryotes are involved only in the energy-consuming assimilatory nitrate reduction. More details of organism groups responsible for each transformation step can be viewed from Taxonomy mapping.

Reactions:
* Nitrite => Ammonia. Ammonia + 2 H2O + 6 Ferricytochrome c <=> Nitrite + 6 Ferrocytochrome c + 6 H+ (R05712, EC 1.7.2.2). Catalysed by nitrite reductase (cytochrome c-552): QPC17_05615; cytochrome c nitrite reductase small subunit: nrfH (QPC17_05620).
